Ubiquinone and other terpenoid-quinone biosynthesis in Chlamydia psittaci 08DC60
Subsystem of Path2Models BMID000000142238, a genome-scale metabolic model of Chlamydia psittaci 08DC60. It holds 8 reactions and 3 genes.
The model assigns no subsystems; reactions are grouped by the KEGG pathway of their KEGG reaction, so a group may be only a fragment of its pathway. Arrows are two-way because the pipeline did not curate directions.

1. 4-hydroxy-3-polyprenylbenzoate carboxy-lyase (MNXR59754_i), EC 4.1.1.-
   H(+) + 4-Hydroxy-3-polyprenylbenzoate <=> CO(2) + 2-Polyprenylphenol  (intracellular)
   Genes: CPS0D_0566

2. 3-octaprenyl-4-hydroxybenzoate carboxy-lyase (MNXR3978_i), EC 4.1.1.-
   H(+) + 4-hydroxy-3-octaprenylbenzoate <=> CO(2) + 2-octaprenylphenol  (intracellular)
   Genes: CPS0D_0566

3. R06859 (MNXR60302_i), EC 2.1.1.163
   H(+) + Phylloquinone + S-adenosyl-L-homocysteine <=> S-adenosyl-L-methionine + demethylphylloquinone  (intracellular)
   Genes: CPS0D_0257

4. S-adenosyl-L-methione:demethylmenaquinone methyltransferase (MNXR59755_i), EC 2.1.1.163
   H(+) + S-adenosyl-L-homocysteine + Menaquinone <=> S-adenosyl-L-methionine + 2-Demethylmenaquinone  (intracellular)
   Genes: CPS0D_0257

5. R08774 (MNXR60917_i), EC 2.1.1.201
   S-adenosyl-L-homocysteine + 2-Polyprenyl-3-methyl-6-methoxy-1,4-benzoquinone <=> S-adenosyl-L-methionine + 2-Polyprenyl-6-methoxy-1,4-benzoquinone  (intracellular)
   Genes: CPS0D_0257

6. methyltransferase (MNXR56039_i), EC 2.1.1.163, 2.1.1.201
   H(+) + S-adenosyl-L-homocysteine + 2-Octaprenyl-3-methyl-6-methoxy-1,4-benzoquinone <=> S-adenosyl-L-methionine + 6-methoxy-2-octaprenyl-1,4-benzoquinone  (intracellular)
   Genes: CPS0D_0257

7. Polyisopentenylpyrolinate:4-hydroxybenzoate nonaprenyltransferase (MNXR59756_i), EC 2.5.1.-, 2.5.1.39
   H(+) + diphosphate(3-) + 4-Hydroxy-3-polyprenylbenzoate <=> 4-hydroxybenzoate + all-trans-Polyprenyl diphosphate  (intracellular)
   Genes: CPS0D_0565

8. all-trans-octaprenyl-diphosphate:4-hydroxybenzoate 3-octaprenyltransferase (MNXR55621_i), EC 2.5.1.-, 2.5.1.39
   4-hydroxybenzoate + all-trans-Octaprenyl diphosphate <=> diphosphate(3-) + 4-hydroxy-3-octaprenylbenzoate  (intracellular)
   Genes: CPS0D_0565

Genes: CPS0D_0566, CPS0D_0565, CPS0D_0257